Leaf427 (apachecolab/GEM-Generation-Pipeline): Urea cycle
Organism: an organism or community that the file does not name
9 reactions and 10 genes.

reaction | equation | compartment | EC | gene rule | PMID
N-acetylglutamate synthase | Acetyl-CoA + L-Glutamate -> N-Acetyl-L-glutamate + CoA + H+ | cytosol | 2.3.1.1 | WP_056696350.1 | -
N-acetyl-g-glutamyl-phosphate reductase | N-Acetyl-L-glutamate 5-semialdehyde + NADP+ + Phosphate <-> N-Acetyl-L-glutamyl 5-phosphate + H+ + NADPH | cytosol | 1.2.1.38 | WP_056690674.1 | -
Glutamate-5-semialdehyde dehydrogenase | L-Glutamate 5-phosphate + H+ + NADPH -> L-Glutamate 5-semialdehyde + NADP+ + Phosphate | cytosol | 1.2.1.41 | WP_056695544.1 | -
L-glutamate 5-semialdehyde dehydratase (spontaneous) | L-Glutamate 5-semialdehyde -> 1-Pyrroline-5-carboxylate + H_2O + H+ | cytosol | - | none (spontaneous) | -
Acetylornithine deacetylase | N2-Acetyl-L-ornithine + H_2O -> Acetate + Ornithine | cytosol | 3.5.1.14, 3.5.1.16 | WP_056689010.1 or WP_056696350.1 or WP_056696533.1 or WP_056699444.1 | -
Ornithine carbamoyltransferase | Carbamoyl phosphate + Ornithine <-> L-Citrulline + H+ + Phosphate | cytosol | 2.1.3.3 | WP_056697616.1 | -
Ornithine carbamoyltransferase | Carbamoyl phosphate + L Ornithine <-> L-Citrulline + H+ + Phosphate | cytosol | 2.1.3.3 | WP_056697616.1 | -
Ornithine Decarboxylase | H+ + Ornithine -> CO_2 + Putrescine | cytosol | 4.1.1.17 | WP_056690035.1 or WP_056696030.1 | -
Spermidine synthase | S-Adenosylmethioninamine + Putrescine -> 5-Methylthioadenosine + H+ + Spermidine | cytosol | 2.5.1.16 | WP_056689245.1 | -

Genes: WP_056696350.1, WP_056689010.1, WP_056696533.1, WP_056699444.1, WP_056690674.1, WP_056695544.1, WP_056697616.1, WP_056690035.1, WP_056696030.1, WP_056689245.1